Pathway: Degradation of aromatic compounds - Gemmobacter fulvus
KEGG pathway gfu01220
Organism: Gemmobacter fulvus (Prokaryotes > Bacteria > Alphaproteobacteria > Gemmobacter)
Projected from a reference pathway through KEGG orthologs, so not all of it need apply to this organism.
Class: Pathway map

Microorganisms are known to be capable of degrading diverse chemical substances including man-made chemicals in the environment that are mostly aromatic compounds. This diagram illustrates combination patterns of reaction modules for biodegradation of aromatic compounds, consisting of three main types of ring dihydroxylation modules, followed by meta- or ortho-cleavage modules, together with an optional preprocessing module for converting methyl group to carboxyl group on the aromatic ring.

Catechol ortho-cleavage, catechol => 3-oxoadipate (module M00568, partly present)
1. Catechol => cis,cis-Muconate. Catechol + Oxygen <=> cis,cis-Muconate (R00817, EC 1.13.11.1). Catalysed by catechol 1,2-dioxygenase: KM031_17265.
2. cis,cis-Muconate <=> (S)-5-Oxo-2,5-dihydrofuran-2-acetate (R06989, EC 5.5.1.1). Catalysed by muconate cycloisomerase: KM031_17270.
3. (S)-5-Oxo-2,5-dihydrofuran-2-acetate => 2-Oxo-2,3-dihydrofuran-5-acetate. Reaction R06990. No gene is listed for this step.
4. 2-Oxo-2,3-dihydrofuran-5-acetate => 3-Oxoadipate. 2-Oxo-2,3-dihydrofuran-5-acetate + H2O <=> 3-Oxoadipate (R02991, EC 3.1.1.24). Catalysed by 3-oxoadipate enol-lactonase: pcaD (KM031_05265), pcaD (KM031_17285), pcaD (KM031_17355).

Further reactions
* Catechol => 2-Hydroxymuconate semialdehyde. Catechol + Oxygen <=> 2-Hydroxymuconate semialdehyde (R00816, EC 1.13.11.2). Catalysed by catechol 2,3-dioxygenase: KM031_03720.
* 2-Hydroxymuconate <=> gamma-Oxalocrotonate (R03966, EC 5.3.2.6). Catalysed by 4-oxalocrotonate tautomerase: KM031_06920.
* 4-Methylcatechol => 2-Hydroxy-5-methyl-cis,cis-muconic semialdehyde. 4-Methylcatechol + Oxygen <=> 2-Hydroxy-5-methyl-cis,cis-muconic semialdehyde (R05295, EC 1.13.11.2). Catalysed by catechol 2,3-dioxygenase: KM031_03720.
* 2-Hydroxy-5-methyl-cis,cis-muconate <=> 2-Oxo-5-methyl-cis-muconate (R05389, EC 5.3.2.6). Catalysed by 4-oxalocrotonate tautomerase: KM031_06920.
* trans-Cinnamate => cis-3-(3-Carboxyethenyl)-3,5-cyclohexadiene-1,2-diol. trans-Cinnamate + Oxygen + NADH + H+ <=> cis-3-(3-Carboxyethenyl)-3,5-cyclohexadiene-1,2-diol + NAD+ (R06783, EC 1.14.12.19). Catalysed by 3-phenylpropionate/trans-cinnamate dioxygenase ferredoxin reductase component: KM031_06880; 3-phenylpropionate/trans-cinnamate dioxygenase ferredoxin component: KM031_12920, KM031_20130.
* trans-3-Hydroxycinnamate => trans-2,3-Dihydroxycinnamate. trans-3-Hydroxycinnamate + Oxygen + NADH + H+ <=> trans-2,3-Dihydroxycinnamate + H2O + NAD+ (R06787, EC 1.14.13.127). Catalysed by 3-(3-hydroxy-phenyl)propionate hydroxylase: KM031_16955.
* 2-Hydroxy-5-carboxymethylmuconate semialdehyde => 5-Carboxymethyl-2-hydroxymuconate. 2-Hydroxy-5-carboxymethylmuconate semialdehyde + NAD+ + H2O <=> 5-Carboxymethyl-2-hydroxymuconate + NADH + H+ (R04418, EC 1.2.1.60). Catalysed by 5-carboxymethyl-2-hydroxymuconic-semialdehyde dehydrogenase: hpaE (KM031_16855).
* 5-Carboxymethyl-2-hydroxymuconate <=> 5-Carboxy-2-oxohept-3-enedioate (R04379, EC 5.3.3.10). Catalysed by 5-carboxymethyl-2-hydroxymuconate isomerase: KM031_16860.
* 4-Methylcatechol => 3-Methyl-cis,cis-hexadienedioate. 4-Methylcatechol + Oxygen <=> 3-Methyl-cis,cis-hexadienedioate (R05299, EC 1.13.11.1). Catalysed by catechol 1,2-dioxygenase: KM031_17265.
* 3-Methyl-cis,cis-hexadienedioate <=> 3-Methylmuconolactone (R09229, EC 5.5.1.1). Catalysed by muconate cycloisomerase: KM031_17270.
* 3,4-Dihydroxybenzoate => 3-Carboxy-cis,cis-muconate. 3,4-Dihydroxybenzoate + Oxygen <=> 3-Carboxy-cis,cis-muconate (R01631, EC 1.13.11.3). Catalysed by protocatechuate 3,4-dioxygenase, alpha subunit: pcaG (KM031_17370); protocatechuate 3,4-dioxygenase, beta subunit: pcaH (KM031_17365).
* 3-Carboxy-cis,cis-muconate => 2-Carboxy-2,5-dihydro-5-oxofuran-2-acetate. 2-Carboxy-2,5-dihydro-5-oxofuran-2-acetate <=> 3-Carboxy-cis,cis-muconate (R03307, EC 5.5.1.2). Catalysed by 3-carboxy-cis,cis-muconate cycloisomerase: KM031_17380.
* 2-Carboxy-2,5-dihydro-5-oxofuran-2-acetate => 2-Oxo-2,3-dihydrofuran-5-acetate. 2-Carboxy-2,5-dihydro-5-oxofuran-2-acetate <=> 2-Oxo-2,3-dihydrofuran-5-acetate + CO2 (R03470, EC 4.1.1.44). Catalysed by 4-carboxymuconolactone decarboxylase: KM031_02980, KM031_16815, pcaC (KM031_17360).
* 2,3-Dihydroxytoluene => 2-Hydroxy-6-keto-2,4-heptadienoate. 2,3-Dihydroxytoluene + Oxygen <=> 2-Hydroxy-6-keto-2,4-heptadienoate (R04089, EC 1.13.11.2). Catalysed by catechol 2,3-dioxygenase: KM031_03720.
* 3-Vinylcatechol => 2-Hydroxy-6-oxoocta-2,4,7-trienoate. 3-Vinylcatechol + Oxygen <=> 2-Hydroxy-6-oxoocta-2,4,7-trienoate (R05404, EC 1.13.11.2). Catalysed by catechol 2,3-dioxygenase: KM031_03720.
* 2-Chloromaleylacetate => 2-Maleylacetate. 2-Chloromaleylacetate + NADH <=> 2-Maleylacetate + NAD+ + Cl- (R05355, EC 1.3.1.32). Catalysed by maleylacetate reductase: KM031_19180.
* 3-(3-Hydroxyphenyl)propanoic acid => 3-(2,3-Dihydroxyphenyl)propanoate. 3-(3-Hydroxyphenyl)propanoic acid + Oxygen + NADH + H+ <=> 3-(2,3-Dihydroxyphenyl)propanoate + H2O + NAD+ (R06786, EC 1.14.13.127). Catalysed by 3-(3-hydroxy-phenyl)propionate hydroxylase: KM031_16955.
* Phenylpropanoate => cis-3-(Carboxy-ethyl)-3,5-cyclo-hexadiene-1,2-diol. Phenylpropanoate + Oxygen + NADH + H+ <=> cis-3-(Carboxy-ethyl)-3,5-cyclo-hexadiene-1,2-diol + NAD+ (R06782, EC 1.14.12.19). Catalysed by 3-phenylpropionate/trans-cinnamate dioxygenase ferredoxin reductase component: KM031_06880; 3-phenylpropionate/trans-cinnamate dioxygenase ferredoxin component: KM031_12920, KM031_20130.
* 1-Hydroxymethylnaphthalene => 1-Naphthaldehyde. 1-Hydroxymethylnaphthalene + NAD+ <=> 1-Naphthaldehyde + NADH + H+ (R06917, EC 1.1.1.1). Catalysed by S-(hydroxymethyl)glutathione dehydrogenase / alcohol dehydrogenase: KM031_07070, KM031_18910; alcohol dehydrogenase, propanol-preferring: KM031_18330.
* (2-Naphthyl)methanol => 2-Naphthaldehyde. (2-Naphthyl)methanol + NAD+ <=> 2-Naphthaldehyde + NADH + H+ (R06927, EC 1.1.1.1). Catalysed by S-(hydroxymethyl)glutathione dehydrogenase / alcohol dehydrogenase: KM031_07070, KM031_18910; alcohol dehydrogenase, propanol-preferring: KM031_18330.
* 2-Bromomaleylacetate => 2-Maleylacetate. 2-Bromomaleylacetate + NADH + H+ <=> 2-Maleylacetate + NAD+ + Bromide (R07781, EC 1.3.1.32). Catalysed by maleylacetate reductase: KM031_19180.
